One subsystem of iCN1361 (SBRCNottingham/CnecatorGSM), a genome-scale metabolic model of Cupriavidus necator H16: 11 reactions and 73 genes.
The model file names no subsystems; reactions are grouped by the subsystem or pathway that their identifiers have in BiGG, VMH, KEGG or MetaCyc, so a group may be only a fragment of its pathway.

reaction | equation | compartment | EC | gene rule | PMID
2-OXOPENT-4-ENOATE-HYDRATASE-RXN | 2-oxopent-4-enoate + H2O <=> (S)-4-hydroxy-2-oxopentanoate | cytosol | 4.2.1.80 | h16_B0447 [H16_B0447] or h16_B1716 [H16_B1716] or h16_A0072 [H16_A0072] or mhpD1 [H16_B0548] or bphH [H16_B0597] or mhpD3 [H16_B0884] or mhpD2 [H16_A0143] | -
MHPELY-RXN | (S)-4-hydroxy-2-oxopentanoate <=> acetaldehyde + pyruvate | cytosol | 4.1.3.39 | bpHI [H16_B0595] or mhpE2 [H16_A1807] or mhpE1 [H16_B0552] | -
PHEAMINOTRANS-RXN | L-glutamate + 3-phenyl-2-oxopropanoate <=> 2-oxoglutarate + L-phenylalanine | cytosol | 2.6.1.1 | tyrB2 [H16_B1081] or tyrB1 [H16_A1151] or h16_A1494 [H16_A1494] | -
PHENYLPYRUVATE-TAUTOMERASE-RXN | 3-phenyl-2-oxopropanoate <=> enol-phenylpyruvate | cytosol | 5.3.2.1 | h16_A2763 [H16_A2763] | -
RXN0-6513 | CPD0_2365 + H2O => (3S)-hydroxyadipyl-CoA | cytosol | 4.2.1.17 | (h16_B1188 [H16_B1188] and crt [H16_B1189]) or h16_A1885 [H16_A1885] or h16_B0987 [H16_B0987] or h16_B2534 [H16_B2534] or h16_B0382 [H16_B0382] or h16_A2138 [H16_A2138] or (h16_B1741 [H16_B1741] and h16_B1742 [H16_B1742]) or h16_B1738 [H16_B1738] or h16_A0142 [H16_A0142] or h16_A0464 [H16_A0464] or h16_A0461 [H16_A0461] or h16_A0179 [H16_A0179] or h16_A0100 [H16_A0100] or h16_A0810 [H16_A0810] or h16_A1889 [H16_A1889] or h16_B1773 [H16_B1773] or h16_A1716 [H16_A1716] or h16_B2478 [H16_B2478] or h16_A1526 [H16_A1526] or (h16_B0659 [H16_B0659] and h16_B0657 [H16_B0657]) or h16_B0402 [H16_B0402] or h16_A2258 [H16_A2258] or h16_B0389 [H16_B0389] or h16_B0365 [H16_B0365] or h16_A3307 [H16_A3307] or h16_B1439 [H16_B1439] or (h16_A0865 [H16_A0865] and h16_A0873 [H16_A0873]) or h16_A3311 [H16_A3311] or h16_A1719 [H16_A1719] or h16_B0756 [H16_B0756] or h16_A1699 [H16_A1699] or h16_B2156 [H16_B2156] or h16_A2979 [H16_A2979] or h16_B1914 [H16_B1914] or h16_A1101 [H16_A1101] or (h16_A3594 [H16_A3594] and h16_A3593 [H16_A3593]) or h16_A3201 [H16_A3201] or h16_A1410 [H16_A1410] or h16_A1832 [H16_A1832] or h16_B1346 [H16_B1346] or h16_B0848 [H16_B0848] or h16_B0915 [H16_B0915] or abmC [H16_A2459] or (h16_B0419 [H16_B0419] and h16_B0420 [H16_B0420]) or h16_B0724 [H16_B0724] or h16_B0698 [H16_B0698] or h16_A2291 [H16_A2291] or h16_B1905 [H16_B1905] | -
RXNMETA-12671 | 2-oxepin-2(3H)-ylideneacetyl-CoA + H2O <=> 3-oxo-5,6-didehydrosuberyl-CoA semialdehyde | cytosol | 3.3.2.12 | - | -
RXNMETA-12672 | 3-oxo-5,6-didehydrosuberyl-CoA semialdehyde + NADP+ + H2O <=> 3-oxo-5,6-didehydrosuberyl-CoA + NADPH + 2 H+ | cytosol | 1.2.1.91 | - | -
PHENDEHYD-RXN | NAD+ + phenylacetaldehyde + H2O <=> NADH + phenylacetate + 2 H+ | cytosol | 1.2.1.39 | feaB [H16_B1939] or paaK2 [H16_B1358] | -
RXN-10815 | oxygen + 3-phenyl-2-oxopropanoate => CO2 + (2-hydroxyphenyl)acetate | cytosol | 1.13.11.27 | hpd [H16_B1083] | -
RXN-10817 | oxygen + 2-phenylethylamine + H2O => ammonium + hydrogen peroxide + phenylacetaldehyde | cytosol | 1.4.3.4 | maoB [H16_A0831] | -
RXN-12073 | 2,3-dihydroxy-trans-cinnamate + oxygen => (2Z,4E,7E)-2-hydroxy-6-oxonona-2,4,7-triene-1,9-dioate + H+ | cytosol | 1.13.11.16 | pcaH3 [H16_A1231] | -

Genes: h16_B0447, h16_B1716, h16_A0072, mhpD1, bphH, mhpD3, mhpD2, bpHI, mhpE2, mhpE1, tyrB2, tyrB1, h16_A1494, feaB, paaK2, h16_A2763, h16_B1188, crt, h16_A1885, h16_B0987, h16_B2534, h16_B0382, h16_A2138, h16_B1741, h16_B1742, h16_B1738, h16_A0142, h16_A0464, h16_A0461, h16_A0179, h16_A0100, h16_A0810, h16_A1889, h16_B1773, h16_A1716, h16_B2478, h16_A1526, h16_B0659, h16_B0657, h16_B0402, h16_A2258, h16_B0389, h16_B0365, h16_A3307, h16_B1439, h16_A0865, h16_A0873, h16_A3311, h16_A1719, h16_B0756, h16_A1699, h16_B2156, h16_A2979, h16_B1914, h16_A1101, h16_A3594, h16_A3593, h16_A3201, h16_A1410, h16_A1832, h16_B1346, h16_B0848, h16_B0915, abmC, h16_B0419, h16_B0420, h16_B0724, h16_B0698, h16_A2291, h16_B1905, hpd, maoB, pcaH3

Subsystem: Phenylalanine metabolism